One subsystem of metacyc_16_0_correct_with_REVERSE (sthiele/pyasp), a genome-scale metabolic model of an organism or community that the file does not name: 3 reactions.
The model file names no subsystems; reactions are grouped by the subsystem or pathway that their identifiers have in BiGG, VMH, KEGG or MetaCyc, so a group may be only a fragment of its pathway.

reaction | equation | compartment | EC | gene rule | PMID
alpha-tocopherol omega-hydroxylase | alpha-tocopherol: C29H50O2 + NADPH: C21H26N7O17P3 + oxygen: O2 + H+: H -> 13+-hydroxy-alpha-tocopherol: C29H50O3 + NADP+: C21H25N7O17P3 + H2O: H2O | CCO-CYTOSOL | - | - | -
RXN-11004 | 13+-hydroxy-alpha-tocopherol: C29H50O3 -> 5+-alpha-carboxylmethylbutylhydroxychroman: C19H28O4 | CCO-CYTOSOL | - | - | -
RXN-11005 | 5+-alpha-carboxylmethylbutylhydroxychroman: C19H28O4 -> alpha-carboxyethylhydroxychroman: C16H22O4 | CCO-CYTOSOL | - | - | -

Subsystem: alpha-tocopherol degradation